Tyrosine metabolism - Bacillus sp. SD-4
KEGG pathway basd00350
Organism: Bacillus sp. SD-4 (Prokaryotes > Bacteria > Bacilli > Bacillus)
The steps and any description are KEGG's general ones. This genome's genes are matched to them by orthology.
Class: Metabolism > Amino acid metabolism

## Tyrosine degradation, tyrosine => homogentisate (module M00044, partly present)
Step 1: L-Tyrosine => 3-(4-Hydroxyphenyl)pyruvate. L-Tyrosine + 2-Oxoglutarate <=> 3-(4-Hydroxyphenyl)pyruvate + L-Glutamate (R00734, EC 2.6.1.1, 2.6.1.9). Catalysed by aspartate aminotransferase: aspB (LCG60_21355); histidinol-phosphate aminotransferase: hisC (LCG60_08115), hisC (LCG60_21490). Alternatively: L-Tyrosine + H2O + Oxygen <=> 3-(4-Hydroxyphenyl)pyruvate + Ammonia + Hydrogen peroxide (R00729, EC 1.4.3.2). Catalysed by L-amino-acid oxidase: LCG60_12540, LCG60_13015.
Step 2: 3-(4-Hydroxyphenyl)pyruvate => Homogentisate. 3-(4-Hydroxyphenyl)pyruvate + Oxygen <=> Homogentisate + CO2 (R02521, EC 1.13.11.27). Catalysed by 4-hydroxyphenylpyruvate dioxygenase: hppD (LCG60_23580).
Step 3: Homogentisate => 4-Maleylacetoacetate. Homogentisate + Oxygen <=> 4-Maleylacetoacetate (R02519, EC 1.13.11.5). Catalysed by homogentisate 1,2-dioxygenase: LCG60_23570.
Step 4: 4-Maleylacetoacetate => 4-Fumarylacetoacetate. Reaction R03181. No gene is listed for this step.
Step 5: 4-Fumarylacetoacetate => Acetoacetate + Fumarate. Reaction R01364. No gene is listed for this step.

## Further reactions
* 4-Hydroxyphenylacetate => 3,4-Dihydroxyphenylacetate. 4-Hydroxyphenylacetate + Oxygen + NADH + H+ <=> 3,4-Dihydroxyphenylacetate + NAD+ + H2O (R02698, EC 1.14.14.9). Catalysed by anthranilate 3-monooxygenase (FAD) / 4-hydroxyphenylacetate 3-monooxygenase: LCG60_12305.
* Succinate semialdehyde => Succinate. Succinate semialdehyde + NAD+ + H2O <=> Succinate + NADH + H+ (R00713, EC 1.2.1.16). Catalysed by succinate-semialdehyde dehydrogenase / glutarate-semialdehyde dehydrogenase: gabD (LCG60_23060).
* Succinate semialdehyde => Succinate. Succinate semialdehyde + NADP+ + H2O <=> Succinate + NADPH + H+ (R00714, EC 1.2.1.16, 1.2.1.79). Catalysed by succinate-semialdehyde dehydrogenase / glutarate-semialdehyde dehydrogenase: gabD.
* 3-Hydroxyphenylacetate => 3,4-Dihydroxyphenylacetate. 3-Hydroxyphenylacetate + Oxygen + NADH + H+ <=> 3,4-Dihydroxyphenylacetate + NAD+ + H2O (R03299, EC 1.14.14.9). Catalysed by anthranilate 3-monooxygenase (FAD) / 4-hydroxyphenylacetate 3-monooxygenase: LCG60_12305.
* 3,4-Dihydroxyphenylethyleneglycol <=> 3,4-Dihydroxymandelaldehyde. 3,4-Dihydroxyphenylethyleneglycol + NAD+ <=> 3,4-Dihydroxymandelaldehyde + NADH + H+ (R04880, EC 1.1.1.1). Catalysed by S-(hydroxymethyl)glutathione dehydrogenase / alcohol dehydrogenase: LCG60_07310; acetaldehyde dehydrogenase / alcohol dehydrogenase: adhE (LCG60_02940); alcohol dehydrogenase, propanol-preferring: adhP (LCG60_11345).
